Model Exported from COBRA Toolbox (emilpaulitz/PCM): Riboflavin metabolism
Organism: an organism or community that the file does not name
16 reactions and 5 genes.

1. FADH2:NADP+ oxidoreductase (reversible) (R09520_REV), EC 1.5.1.30, 1.5.1.45
   NADP+ + FADH2 + 0.448643 prot_standard -> NADPH + FAD; Flavin adenine dinucleotide + H+, proton  (chloroplast)
   Note: Added for modeling purpose. Some way of activating FAD must be present

2. FAD nucleotidohydrolase; 3.6.1.18 (R00160)
   H2O, water + FAD; Flavin adenine dinucleotide + 3.06298e-06 prot_G00594 -> Adenosine 5-monophosphate + FMN; Riboflavin-5-phosphate + 2 H+, proton  (chloroplast)
   Genes: ATCol_0_2G46420

3. FAD synthase; 2.7.7.2 (R00161)
   Adenosine 5-triphosphate + FMN; Riboflavin-5-phosphate + H+, proton + 0.448643 prot_standard -> Diphosphate, Pyrophosphate + FAD; Flavin adenine dinucleotide  (chloroplast)

4. FADH2:NADP+ oxidoreductase (R09520), EC 1.5.1.30, 1.5.1.45
   NADPH + FAD; Flavin adenine dinucleotide + H+, proton + 0.448643 prot_standard -> NADP+ + FADH2  (chloroplast)
   Note: Added for modeling purpose. Some way of activating FAD must be present

5. GTP 7,8-8,9-dihydrolase (diphosphate-forming) (reversible) (R00425_REV), EC 3.5.4.25
   2 Orthophosphate + Formate + H+, proton + 2,5-Diamino-6-(5-phospho-D-ribosylamino)pyrimidin-4(3H)-one + 0.0316596 prot_G01189 -> 4 H2O, water + Guanosine triphosphate  (chloroplast)
   Genes: ATCol_0_5G61230

6. GTP 7,8-8,9-dihydrolase (diphosphate-forming) (R00425), EC 3.5.4.25
   4 H2O, water + Guanosine triphosphate + 0.0316596 prot_G01189 -> 2 Orthophosphate + Formate + H+, proton + 2,5-Diamino-6-(5-phospho-D-ribosylamino)pyrimidin-4(3H)-one  (chloroplast)
   Genes: ATCol_0_5G61230

7. riboflavin kinase; 2.7.1.26 (R00549)
   Adenosine 5-triphosphate + H+, proton + Riboflavin + 0.448643 prot_standard -> Adenosine 5-diphosphate + FMN; Riboflavin-5-phosphate  (chloroplast)

8. aminodioxyphosphoribosylaminopyrimidine reductase; 1.1.1.193 (R03458)
   NADPH + H+, proton + 5-Amino-6-(5'-phosphoribosylamino)uracil + 1.67493 prot_G01076 -> NADP+ + 5-Amino-6-(5'-phospho-D-ribitylamino)uracil  (chloroplast)
   Genes: ATCol_0_4G32380

9. 5-amino-6-(5-phospho-D-ribitylamino)uracil phosphohydrolase (R07280), EC 3.1.3.104
   H2O, water + 5-Amino-6-(5'-phospho-D-ribitylamino)uracil + 3.51756 prot_G00954 -> Orthophosphate + 2 H+, proton + 5-Amino-6-(1-D-ribitylamino)uracil  (chloroplast)
   Genes: ATCol_0_4G23130

10. diaminohydroxyphosphoribosylaminopyrimidine deaminase; 3.5.4.26 (R03459)
   H2O, water + H+, proton + 2,5-Diamino-6-(5-phospho-D-ribosylamino)pyrimidin-4(3H)-one + 2.45614 prot_G01076 -> 5-Amino-6-(5'-phosphoribosylamino)uracil + Ammonia  (chloroplast)
   Genes: ATCol_0_4G32380

11. lumazine synthase; 2.5.1.78 (reversible) (R04457_REV)
   2 H2O, water + Orthophosphate + 2 H+, proton + 6,7-Dimethyl-8-(D-ribityl)lumazine + 0.448643 prot_standard -> 5-Amino-6-(1-D-ribitylamino)uracil + L-3,4-Dihydroxybutan-2-one 4-phosphate  (chloroplast)

12. lumazine synthase; 2.5.1.78 (R04457)
   5-Amino-6-(1-D-ribitylamino)uracil + L-3,4-Dihydroxybutan-2-one 4-phosphate + 0.448643 prot_standard -> 2 H2O, water + Orthophosphate + 2 H+, proton + 6,7-Dimethyl-8-(D-ribityl)lumazine  (chloroplast)

13. 5-amino-6-(5-phospho-D-ribitylamino)uracil phosphohydrolase (reversible) (R07280_REV), EC 3.1.3.104
   Orthophosphate + 2 H+, proton + 5-Amino-6-(1-D-ribitylamino)uracil + 3.51756 prot_G00954 -> H2O, water + 5-Amino-6-(5'-phospho-D-ribitylamino)uracil  (chloroplast)
   Genes: ATCol_0_4G23130

14. D-ribulose 5-phosphate formate-lyase (L-3,4-dihydroxybutan-2-one 4-phosphate-forming) (R07281), EC 4.1.99.12
   H+, proton + Ribulose 5-phosphate + 1.95385 prot_G01189 -> Formate + L-3,4-Dihydroxybutan-2-one 4-phosphate  (chloroplast)
   Genes: ATCol_0_5G61230

15. riboflavin synthase; 2.5.1.9 (R00066)
   2 6,7-Dimethyl-8-(D-ribityl)lumazine + 250.093 prot_G00463 -> Riboflavin + 5-Amino-6-(1-D-ribitylamino)uracil  (chloroplast)
   Genes: ATCol_0_2G26510

16. riboflavin transporter (Tr_riboflav)
   Riboflavin [chloroplast] -> Riboflavin [cytosol]
   Note: Riboflavin produced in chloroplasts and metabolized in plastid, cytosol, mitochondrion according to Sandoval et al 2008 ( 10.1074/jbc.M803416200 )